Transport in Homo sapiens (part 33 of 100)
Subsystem of EC_HMR (SysBioChalmers/EnzymeConstrained_humanModels), a genome-scale metabolic model of Homo sapiens. It holds 22879 reactions.
The model file names no subsystems; reactions are grouped by the subsystem or pathway that their identifiers have in BiGG, VMH, KEGG or MetaCyc, so a group may be only a fragment of its pathway.

- 3.85802e-09 prot_Q13268 [peroxisome] + pmet_HMR_1098 [cytosol] → 15-oxo-lipoxin A4 [cytosol] + H+ [cytosol] + NADPH [cytosol]. (No3), no gene assigned.
- 3.85802e-09 prot_Q9BUP3 [peroxisome] + pmet_HMR_1098 [cytosol] → 15-oxo-lipoxin A4 [cytosol] + H+ [cytosol] + NADPH [cytosol]. (No4), no gene assigned.
- 0.00187688 prot_Q92506 [peroxisome] + pmet_HMR_1098 [cytosol] → 15-oxo-lipoxin A4 [cytosol] + H+ [cytosol] + NADPH [cytosol]. (No5), no gene assigned.
- 0.000925926 prot_Q8IZV5 [peroxisome] + pmet_HMR_1098 [cytosol] → 15-oxo-lipoxin A4 [cytosol] + H+ [cytosol] + NADPH [cytosol]. (No6), no gene assigned.
- 3.85802e-09 prot_Q5I0G3 [peroxisome] + pmet_HMR_1098 [cytosol] → 15-oxo-lipoxin A4 [cytosol] + H+ [cytosol] + NADPH [cytosol]. (No7), no gene assigned.
- 3.85802e-09 prot_Q96NR8 [peroxisome] + pmet_HMR_1098 [cytosol] → 15-oxo-lipoxin A4 [cytosol] + H+ [cytosol] + NADPH [cytosol]. (No8), no gene assigned.
- 3.85802e-09 prot_Q8N4T8 [peroxisome] + pmet_HMR_1098 [cytosol] → 15-oxo-lipoxin A4 [cytosol] + H+ [cytosol] + NADPH [cytosol]. (No9), no gene assigned.
- 3.85802e-09 prot_Q13363 [peroxisome] + pmet_HMR_1098 [cytosol] → 15-oxo-lipoxin A4 [cytosol] + H+ [cytosol] + NADPH [cytosol]. (No10), no gene assigned.
- 3.85802e-09 prot_Q8NBN7 [peroxisome] + pmet_HMR_1098 [cytosol] → 15-oxo-lipoxin A4 [cytosol] + H+ [cytosol] + NADPH [cytosol]. (No11), no gene assigned.
- 0.000925926 prot_Q9BUT1 [peroxisome] + pmet_HMR_1098 [cytosol] → 15-oxo-lipoxin A4 [cytosol] + H+ [cytosol] + NADPH [cytosol]. (No12), no gene assigned.
- 3.85802e-09 prot_Q7Z5J1 [peroxisome] + pmet_HMR_1098 [cytosol] → 15-oxo-lipoxin A4 [cytosol] + H+ [cytosol] + NADPH [cytosol]. (No13), no gene assigned.
- 3.85802e-09 prot_Q8NEX9 [peroxisome] + pmet_HMR_1098 [cytosol] → 15-oxo-lipoxin A4 [cytosol] + H+ [cytosol] + NADPH [cytosol]. (No14), no gene assigned.
- 0.0138889 prot_Q8N3Y7 [peroxisome] + pmet_HMR_1098 [cytosol] → 15-oxo-lipoxin A4 [cytosol] + H+ [cytosol] + NADPH [cytosol]. (No15), no gene assigned.
- 3.85802e-09 prot_P80365 [peroxisome] + pmet_HMR_1098 [cytosol] → 15-oxo-lipoxin A4 [cytosol] + H+ [cytosol] + NADPH [cytosol]. (No16), no gene assigned.
- 3.85802e-09 prot_A6NKP2 [peroxisome] + pmet_HMR_1098 [cytosol] → 15-oxo-lipoxin A4 [cytosol] + H+ [cytosol] + NADPH [cytosol]. (No17), no gene assigned.
- 3.85802e-09 prot_Q8WUS8 [peroxisome] + pmet_HMR_1098 [cytosol] → 15-oxo-lipoxin A4 [cytosol] + H+ [cytosol] + NADPH [cytosol]. (No18), no gene assigned.
- 3.85802e-09 prot_Q9NZC7 [peroxisome] + pmet_HMR_1098 [cytosol] → 15-oxo-lipoxin A4 [cytosol] + H+ [cytosol] + NADPH [cytosol]. (No19), no gene assigned.
- 0.000474834 prot_Q04828 [peroxisome] + pmet_HMR_1098 [cytosol] → 15-oxo-lipoxin A4 [cytosol] + H+ [cytosol] + NADPH [cytosol]. (No20), no gene assigned.
- 3.85802e-09 prot_P11766 [peroxisome] + pmet_HMR_1098 [cytosol] → 15-oxo-lipoxin A4 [cytosol] + H+ [cytosol] + NADPH [cytosol]. (No21), no gene assigned.
- 3.85802e-09 prot_O60218 [peroxisome] + pmet_HMR_1098 [cytosol] → 15-oxo-lipoxin A4 [cytosol] + H+ [cytosol] + NADPH [cytosol]. (No22), no gene assigned.
- 4.78927e-05 prot_Q8NBQ5 [peroxisome] + pmet_HMR_1098 [cytosol] → 15-oxo-lipoxin A4 [cytosol] + H+ [cytosol] + NADPH [cytosol]. (No23), no gene assigned.
- 0.0251915 prot_P17516 [peroxisome] + pmet_HMR_1098 [cytosol] → 15-oxo-lipoxin A4 [cytosol] + H+ [cytosol] + NADPH [cytosol]. (No24), no gene assigned.
- 4.78927e-05 prot_C9JRZ8 [peroxisome] + pmet_HMR_1098 [cytosol] → 15-oxo-lipoxin A4 [cytosol] + H+ [cytosol] + NADPH [cytosol]. (No25), no gene assigned.
- 3.85802e-09 prot_Q9HBH5 [peroxisome] + pmet_HMR_1098 [cytosol] → 15-oxo-lipoxin A4 [cytosol] + H+ [cytosol] + NADPH [cytosol]. (No26), no gene assigned.
- 1.12918e-06 prot_Q9BTZ2 [peroxisome] + pmet_HMR_1100 [cytosol] → 12-keto-LTB4 [cytosol] + H+ [cytosol] + NADH [cytosol]. (No1), no gene assigned.
- 0.0059274 prot_P16152 [peroxisome] + pmet_HMR_1100 [cytosol] → 12-keto-LTB4 [cytosol] + H+ [cytosol] + NADH [cytosol]. (No2), no gene assigned.
- 1.12918e-06 prot_O75828 [peroxisome] + pmet_HMR_1100 [cytosol] → 12-keto-LTB4 [cytosol] + H+ [cytosol] + NADH [cytosol]. (No3), no gene assigned.
- 1.12918e-06 prot_Q9BTZ2 [peroxisome] + pmet_HMR_1101 [mitochondria] → 12-keto-LTB4 [mitochondria] + H+ [mitochondria] + NADH [mitochondria]. (No1), no gene assigned.
- 0.0059274 prot_P16152 [peroxisome] + pmet_HMR_1101 [mitochondria] → 12-keto-LTB4 [mitochondria] + H+ [mitochondria] + NADH [mitochondria]. (No2), no gene assigned.
- 1.12918e-06 prot_O75828 [peroxisome] + pmet_HMR_1101 [mitochondria] → 12-keto-LTB4 [mitochondria] + H+ [mitochondria] + NADH [mitochondria]. (No3), no gene assigned.
- 1.12918e-06 prot_Q9BTZ2 [peroxisome] + pmet_HMR_1102 [mitochondria] → 12-keto-LTB4 [mitochondria] + H+ [mitochondria] + NADPH [mitochondria]. (No1), no gene assigned.
- 0.0059274 prot_P16152 [peroxisome] + pmet_HMR_1102 [mitochondria] → 12-keto-LTB4 [mitochondria] + H+ [mitochondria] + NADPH [mitochondria]. (No2), no gene assigned.
- 1.12918e-06 prot_O75828 [peroxisome] + pmet_HMR_1102 [mitochondria] → 12-keto-LTB4 [mitochondria] + H+ [mitochondria] + NADPH [mitochondria]. (No3), no gene assigned.
- 1.12918e-06 prot_Q9BTZ2 [peroxisome] + pmet_HMR_1103 [endoplasmic reticulum] → 12-keto-LTB4 [endoplasmic reticulum] + H+ [endoplasmic reticulum] + NADH [endoplasmic reticulum]. (No1), no gene assigned.
- 0.0059274 prot_P16152 [peroxisome] + pmet_HMR_1103 [endoplasmic reticulum] → 12-keto-LTB4 [endoplasmic reticulum] + H+ [endoplasmic reticulum] + NADH [endoplasmic reticulum]. (No2), no gene assigned.
- 1.12918e-06 prot_O75828 [peroxisome] + pmet_HMR_1103 [endoplasmic reticulum] → 12-keto-LTB4 [endoplasmic reticulum] + H+ [endoplasmic reticulum] + NADH [endoplasmic reticulum]. (No3), no gene assigned.
- 2.89352e-06 prot_Q9HBI6 [peroxisome] + pmet_HMR_1107 [cytosol] → 12-oxo-20-hydroxy-LTB4 [cytosol] + H2O [cytosol] + NADP+ [cytosol]. (No1), no gene assigned.
- 6.94444e-05 prot_Q6NT55 [peroxisome] + pmet_HMR_1107 [cytosol] → 12-oxo-20-hydroxy-LTB4 [cytosol] + H2O [cytosol] + NADP+ [cytosol]. (No2), no gene assigned.
- 6.71772e-06 prot_P78329 [peroxisome] + pmet_HMR_1107 [cytosol] → 12-oxo-20-hydroxy-LTB4 [cytosol] + H2O [cytosol] + NADP+ [cytosol]. (No3), no gene assigned.
- 6.94444e-05 prot_P98187 [peroxisome] + pmet_HMR_1107 [cytosol] → 12-oxo-20-hydroxy-LTB4 [cytosol] + H2O [cytosol] + NADP+ [cytosol]. (No4), no gene assigned.
- 6.71772e-06 prot_Q08477 [peroxisome] + pmet_HMR_1107 [cytosol] → 12-oxo-20-hydroxy-LTB4 [cytosol] + H2O [cytosol] + NADP+ [cytosol]. (No5), no gene assigned.
- 2.89352e-06 prot_Q9HBI6 [peroxisome] + pmet_HMR_1108 [endoplasmic reticulum] → 12-oxo-20-hydroxy-LTB4 [endoplasmic reticulum] + H2O [endoplasmic reticulum] + NADP+ [endoplasmic reticulum]. (No1), no gene assigned.
- 6.94444e-05 prot_Q6NT55 [peroxisome] + pmet_HMR_1108 [endoplasmic reticulum] → 12-oxo-20-hydroxy-LTB4 [endoplasmic reticulum] + H2O [endoplasmic reticulum] + NADP+ [endoplasmic reticulum]. (No2), no gene assigned.
- 6.71772e-06 prot_P78329 [peroxisome] + pmet_HMR_1108 [endoplasmic reticulum] → 12-oxo-20-hydroxy-LTB4 [endoplasmic reticulum] + H2O [endoplasmic reticulum] + NADP+ [endoplasmic reticulum]. (No3), no gene assigned.
- 6.94444e-05 prot_P98187 [peroxisome] + pmet_HMR_1108 [endoplasmic reticulum] → 12-oxo-20-hydroxy-LTB4 [endoplasmic reticulum] + H2O [endoplasmic reticulum] + NADP+ [endoplasmic reticulum]. (No4), no gene assigned.
- 6.71772e-06 prot_Q08477 [peroxisome] + pmet_HMR_1108 [endoplasmic reticulum] → 12-oxo-20-hydroxy-LTB4 [endoplasmic reticulum] + H2O [endoplasmic reticulum] + NADP+ [endoplasmic reticulum]. (No5), no gene assigned.
- 2.89352e-06 prot_Q9HBI6 [peroxisome] + pmet_HMR_1109 [cytosol] → 12-oxo-20-dihydroxy-LTB4 [cytosol] + H2O [cytosol] + NADP+ [cytosol]. (No1), no gene assigned.
- 6.94444e-05 prot_Q6NT55 [peroxisome] + pmet_HMR_1109 [cytosol] → 12-oxo-20-dihydroxy-LTB4 [cytosol] + H2O [cytosol] + NADP+ [cytosol]. (No2), no gene assigned.
- 6.71772e-06 prot_P78329 [peroxisome] + pmet_HMR_1109 [cytosol] → 12-oxo-20-dihydroxy-LTB4 [cytosol] + H2O [cytosol] + NADP+ [cytosol]. (No3), no gene assigned.
- 6.94444e-05 prot_P98187 [peroxisome] + pmet_HMR_1109 [cytosol] → 12-oxo-20-dihydroxy-LTB4 [cytosol] + H2O [cytosol] + NADP+ [cytosol]. (No4), no gene assigned.
- 6.71772e-06 prot_Q08477 [peroxisome] + pmet_HMR_1109 [cytosol] → 12-oxo-20-dihydroxy-LTB4 [cytosol] + H2O [cytosol] + NADP+ [cytosol]. (No5), no gene assigned.
- 2.89352e-06 prot_Q9HBI6 [peroxisome] + pmet_HMR_1110 [endoplasmic reticulum] → 12-oxo-20-dihydroxy-LTB4 [endoplasmic reticulum] + H2O [endoplasmic reticulum] + NADP+ [endoplasmic reticulum]. (No1), no gene assigned.
- 6.94444e-05 prot_Q6NT55 [peroxisome] + pmet_HMR_1110 [endoplasmic reticulum] → 12-oxo-20-dihydroxy-LTB4 [endoplasmic reticulum] + H2O [endoplasmic reticulum] + NADP+ [endoplasmic reticulum]. (No2), no gene assigned.
- 6.71772e-06 prot_P78329 [peroxisome] + pmet_HMR_1110 [endoplasmic reticulum] → 12-oxo-20-dihydroxy-LTB4 [endoplasmic reticulum] + H2O [endoplasmic reticulum] + NADP+ [endoplasmic reticulum]. (No3), no gene assigned.
- 6.94444e-05 prot_P98187 [peroxisome] + pmet_HMR_1110 [endoplasmic reticulum] → 12-oxo-20-dihydroxy-LTB4 [endoplasmic reticulum] + H2O [endoplasmic reticulum] + NADP+ [endoplasmic reticulum]. (No4), no gene assigned.
- 6.71772e-06 prot_Q08477 [peroxisome] + pmet_HMR_1110 [endoplasmic reticulum] → 12-oxo-20-dihydroxy-LTB4 [endoplasmic reticulum] + H2O [endoplasmic reticulum] + NADP+ [endoplasmic reticulum]. (No5), no gene assigned.
- 2.89352e-06 prot_Q9HBI6 [peroxisome] + pmet_HMR_1111 [cytosol] → 12-oxo-20-trihydroxy-LTB4 [cytosol] + H2O [cytosol] + NADP+ [cytosol]. (No1), no gene assigned.
- 6.94444e-05 prot_Q6NT55 [peroxisome] + pmet_HMR_1111 [cytosol] → 12-oxo-20-trihydroxy-LTB4 [cytosol] + H2O [cytosol] + NADP+ [cytosol]. (No2), no gene assigned.
- 6.71772e-06 prot_P78329 [peroxisome] + pmet_HMR_1111 [cytosol] → 12-oxo-20-trihydroxy-LTB4 [cytosol] + H2O [cytosol] + NADP+ [cytosol]. (No3), no gene assigned.
- 6.94444e-05 prot_P98187 [peroxisome] + pmet_HMR_1111 [cytosol] → 12-oxo-20-trihydroxy-LTB4 [cytosol] + H2O [cytosol] + NADP+ [cytosol]. (No4), no gene assigned.
- 6.71772e-06 prot_Q08477 [peroxisome] + pmet_HMR_1111 [cytosol] → 12-oxo-20-trihydroxy-LTB4 [cytosol] + H2O [cytosol] + NADP+ [cytosol]. (No5), no gene assigned.
- 2.89352e-06 prot_Q9HBI6 [peroxisome] + pmet_HMR_1112 [endoplasmic reticulum] → 12-oxo-20-trihydroxy-LTB4 [endoplasmic reticulum] + H2O [endoplasmic reticulum] + NADP+ [endoplasmic reticulum]. (No1), no gene assigned.
- 6.94444e-05 prot_Q6NT55 [peroxisome] + pmet_HMR_1112 [endoplasmic reticulum] → 12-oxo-20-trihydroxy-LTB4 [endoplasmic reticulum] + H2O [endoplasmic reticulum] + NADP+ [endoplasmic reticulum]. (No2), no gene assigned.
- 6.71772e-06 prot_P78329 [peroxisome] + pmet_HMR_1112 [endoplasmic reticulum] → 12-oxo-20-trihydroxy-LTB4 [endoplasmic reticulum] + H2O [endoplasmic reticulum] + NADP+ [endoplasmic reticulum]. (No3), no gene assigned.
- 6.94444e-05 prot_P98187 [peroxisome] + pmet_HMR_1112 [endoplasmic reticulum] → 12-oxo-20-trihydroxy-LTB4 [endoplasmic reticulum] + H2O [endoplasmic reticulum] + NADP+ [endoplasmic reticulum]. (No4), no gene assigned.
- 6.71772e-06 prot_Q08477 [peroxisome] + pmet_HMR_1112 [endoplasmic reticulum] → 12-oxo-20-trihydroxy-LTB4 [endoplasmic reticulum] + H2O [endoplasmic reticulum] + NADP+ [endoplasmic reticulum]. (No5), no gene assigned.
- 1.12918e-06 prot_Q9BTZ2 [peroxisome] + pmet_HMR_1116 [cytosol] → 12-oxo-20-carboxy-LTB4 [cytosol] + H+ [cytosol] + NADPH [cytosol]. (No1), no gene assigned.
- 0.0059274 prot_P16152 [peroxisome] + pmet_HMR_1116 [cytosol] → 12-oxo-20-carboxy-LTB4 [cytosol] + H+ [cytosol] + NADPH [cytosol]. (No2), no gene assigned.
- 1.12918e-06 prot_O75828 [peroxisome] + pmet_HMR_1116 [cytosol] → 12-oxo-20-carboxy-LTB4 [cytosol] + H+ [cytosol] + NADPH [cytosol]. (No3), no gene assigned.
- 1.12918e-06 prot_Q9BTZ2 [peroxisome] + pmet_HMR_1117 [endoplasmic reticulum] → 12-oxo-20-carboxy-LTB4 [endoplasmic reticulum] + H+ [endoplasmic reticulum] + NADPH [endoplasmic reticulum]. (No1), no gene assigned.
- 0.0059274 prot_P16152 [peroxisome] + pmet_HMR_1117 [endoplasmic reticulum] → 12-oxo-20-carboxy-LTB4 [endoplasmic reticulum] + H+ [endoplasmic reticulum] + NADPH [endoplasmic reticulum]. (No2), no gene assigned.
- 1.12918e-06 prot_O75828 [peroxisome] + pmet_HMR_1117 [endoplasmic reticulum] → 12-oxo-20-carboxy-LTB4 [endoplasmic reticulum] + H+ [endoplasmic reticulum] + NADPH [endoplasmic reticulum]. (No3), no gene assigned.
- 2.89352e-08 prot_P10620 [peroxisome] + pmet_HMR_1119 [cytosol] → 12-oxo-c-LTB3 [cytosol]. (No1), no gene assigned.
- 0.000479837 prot_Q9H4Y5 [peroxisome] + pmet_HMR_1119 [cytosol] → 12-oxo-c-LTB3 [cytosol]. (No2), no gene assigned.
- 2.89352e-08 prot_P09211 [peroxisome] + pmet_HMR_1119 [cytosol] → 12-oxo-c-LTB3 [cytosol]. (No3), no gene assigned.
- 2.89352e-08 prot_Q99735 [peroxisome] + pmet_HMR_1119 [cytosol] → 12-oxo-c-LTB3 [cytosol]. (No4), no gene assigned.
- 2.89352e-08 prot_P0CG30 [peroxisome] + pmet_HMR_1119 [cytosol] → 12-oxo-c-LTB3 [cytosol]. (No5), no gene assigned.
- 2.89352e-08 prot_O43708 [peroxisome] + pmet_HMR_1119 [cytosol] → 12-oxo-c-LTB3 [cytosol]. (No6), no gene assigned.
- 2.89352e-08 prot_P09488 [peroxisome] + pmet_HMR_1119 [cytosol] → 12-oxo-c-LTB3 [cytosol]. (No7), no gene assigned.
- 2.89352e-08 prot_P46439 [peroxisome] + pmet_HMR_1119 [cytosol] → 12-oxo-c-LTB3 [cytosol]. (No8), no gene assigned.
- 2.89352e-08 prot_P21266 [peroxisome] + pmet_HMR_1119 [cytosol] → 12-oxo-c-LTB3 [cytosol]. (No9), no gene assigned.
- 2.89352e-08 prot_O14880 [peroxisome] + pmet_HMR_1119 [cytosol] → 12-oxo-c-LTB3 [cytosol]. (No10), no gene assigned.
- 3.7037e-06 prot_O14684 [peroxisome] + pmet_HMR_1119 [cytosol] → 12-oxo-c-LTB3 [cytosol]. (No11), no gene assigned.
- 0.000479837 prot_P78417 [peroxisome] + pmet_HMR_1119 [cytosol] → 12-oxo-c-LTB3 [cytosol]. (No12), no gene assigned.
- 2.89352e-08 prot_O60760 [peroxisome] + pmet_HMR_1119 [cytosol] → 12-oxo-c-LTB3 [cytosol]. (No13), no gene assigned.
- 2.89352e-08 prot_Q03013 [peroxisome] + pmet_HMR_1119 [cytosol] → 12-oxo-c-LTB3 [cytosol]. (No14), no gene assigned.
- 2.89352e-08 prot_O15217 [peroxisome] + pmet_HMR_1119 [cytosol] → 12-oxo-c-LTB3 [cytosol]. (No15), no gene assigned.
- 2.89352e-08 prot_Q16772 [peroxisome] + pmet_HMR_1119 [cytosol] → 12-oxo-c-LTB3 [cytosol]. (No16), no gene assigned.
- 2.89352e-08 prot_Q7RTV2 [peroxisome] + pmet_HMR_1119 [cytosol] → 12-oxo-c-LTB3 [cytosol]. (No17), no gene assigned.
- 2.89352e-08 prot_Q9Y2Q3 [peroxisome] + pmet_HMR_1119 [cytosol] → 12-oxo-c-LTB3 [cytosol]. (No18), no gene assigned.
- 2.89352e-08 prot_P28161 [peroxisome] + pmet_HMR_1119 [cytosol] → 12-oxo-c-LTB3 [cytosol]. (No19), no gene assigned.
- 2.89352e-08 prot_P08263 [peroxisome] + pmet_HMR_1119 [cytosol] → 12-oxo-c-LTB3 [cytosol]. (No20), no gene assigned.
- 2.89352e-08 prot_P09210 [peroxisome] + pmet_HMR_1119 [cytosol] → 12-oxo-c-LTB3 [cytosol]. (No21), no gene assigned.
- 2.89352e-08 prot_P10620 [peroxisome] + pmet_HMR_1120 [mitochondria] → 12-oxo-c-LTB3 [mitochondria]. (No1), no gene assigned.
- 0.000479837 prot_Q9H4Y5 [peroxisome] + pmet_HMR_1120 [mitochondria] → 12-oxo-c-LTB3 [mitochondria]. (No2), no gene assigned.
- 2.89352e-08 prot_P09211 [peroxisome] + pmet_HMR_1120 [mitochondria] → 12-oxo-c-LTB3 [mitochondria]. (No3), no gene assigned.
- 2.89352e-08 prot_Q99735 [peroxisome] + pmet_HMR_1120 [mitochondria] → 12-oxo-c-LTB3 [mitochondria]. (No4), no gene assigned.
- 2.89352e-08 prot_P0CG30 [peroxisome] + pmet_HMR_1120 [mitochondria] → 12-oxo-c-LTB3 [mitochondria]. (No5), no gene assigned.
- 2.89352e-08 prot_O43708 [peroxisome] + pmet_HMR_1120 [mitochondria] → 12-oxo-c-LTB3 [mitochondria]. (No6), no gene assigned.
- 2.89352e-08 prot_P09488 [peroxisome] + pmet_HMR_1120 [mitochondria] → 12-oxo-c-LTB3 [mitochondria]. (No7), no gene assigned.
- 2.89352e-08 prot_P46439 [peroxisome] + pmet_HMR_1120 [mitochondria] → 12-oxo-c-LTB3 [mitochondria]. (No8), no gene assigned.
- 2.89352e-08 prot_P21266 [peroxisome] + pmet_HMR_1120 [mitochondria] → 12-oxo-c-LTB3 [mitochondria]. (No9), no gene assigned.
- 2.89352e-08 prot_O14880 [peroxisome] + pmet_HMR_1120 [mitochondria] → 12-oxo-c-LTB3 [mitochondria]. (No10), no gene assigned.
- 3.7037e-06 prot_O14684 [peroxisome] + pmet_HMR_1120 [mitochondria] → 12-oxo-c-LTB3 [mitochondria]. (No11), no gene assigned.
- 0.000479837 prot_P78417 [peroxisome] + pmet_HMR_1120 [mitochondria] → 12-oxo-c-LTB3 [mitochondria]. (No12), no gene assigned.
- 2.89352e-08 prot_O60760 [peroxisome] + pmet_HMR_1120 [mitochondria] → 12-oxo-c-LTB3 [mitochondria]. (No13), no gene assigned.
- 2.89352e-08 prot_Q03013 [peroxisome] + pmet_HMR_1120 [mitochondria] → 12-oxo-c-LTB3 [mitochondria]. (No14), no gene assigned.
- 2.89352e-08 prot_O15217 [peroxisome] + pmet_HMR_1120 [mitochondria] → 12-oxo-c-LTB3 [mitochondria]. (No15), no gene assigned.
- 2.89352e-08 prot_Q16772 [peroxisome] + pmet_HMR_1120 [mitochondria] → 12-oxo-c-LTB3 [mitochondria]. (No16), no gene assigned.
- 2.89352e-08 prot_Q7RTV2 [peroxisome] + pmet_HMR_1120 [mitochondria] → 12-oxo-c-LTB3 [mitochondria]. (No17), no gene assigned.
- 2.89352e-08 prot_Q9Y2Q3 [peroxisome] + pmet_HMR_1120 [mitochondria] → 12-oxo-c-LTB3 [mitochondria]. (No18), no gene assigned.
- 2.89352e-08 prot_P28161 [peroxisome] + pmet_HMR_1120 [mitochondria] → 12-oxo-c-LTB3 [mitochondria]. (No19), no gene assigned.
- 2.89352e-08 prot_P08263 [peroxisome] + pmet_HMR_1120 [mitochondria] → 12-oxo-c-LTB3 [mitochondria]. (No20), no gene assigned.
- 2.89352e-08 prot_P09210 [peroxisome] + pmet_HMR_1120 [mitochondria] → 12-oxo-c-LTB3 [mitochondria]. (No21), no gene assigned.
- 2.89352e-08 prot_P10620 [peroxisome] + pmet_HMR_1121 [endoplasmic reticulum] → 12-oxo-c-LTB3 [endoplasmic reticulum]. (No1), no gene assigned.
- 0.000479837 prot_Q9H4Y5 [peroxisome] + pmet_HMR_1121 [endoplasmic reticulum] → 12-oxo-c-LTB3 [endoplasmic reticulum]. (No2), no gene assigned.
- 2.89352e-08 prot_P09211 [peroxisome] + pmet_HMR_1121 [endoplasmic reticulum] → 12-oxo-c-LTB3 [endoplasmic reticulum]. (No3), no gene assigned.
- 2.89352e-08 prot_Q99735 [peroxisome] + pmet_HMR_1121 [endoplasmic reticulum] → 12-oxo-c-LTB3 [endoplasmic reticulum]. (No4), no gene assigned.
- 2.89352e-08 prot_P0CG30 [peroxisome] + pmet_HMR_1121 [endoplasmic reticulum] → 12-oxo-c-LTB3 [endoplasmic reticulum]. (No5), no gene assigned.
- 2.89352e-08 prot_O43708 [peroxisome] + pmet_HMR_1121 [endoplasmic reticulum] → 12-oxo-c-LTB3 [endoplasmic reticulum]. (No6), no gene assigned.
- 2.89352e-08 prot_P09488 [peroxisome] + pmet_HMR_1121 [endoplasmic reticulum] → 12-oxo-c-LTB3 [endoplasmic reticulum]. (No7), no gene assigned.
- 2.89352e-08 prot_P46439 [peroxisome] + pmet_HMR_1121 [endoplasmic reticulum] → 12-oxo-c-LTB3 [endoplasmic reticulum]. (No8), no gene assigned.
- 2.89352e-08 prot_P21266 [peroxisome] + pmet_HMR_1121 [endoplasmic reticulum] → 12-oxo-c-LTB3 [endoplasmic reticulum]. (No9), no gene assigned.
- 2.89352e-08 prot_O14880 [peroxisome] + pmet_HMR_1121 [endoplasmic reticulum] → 12-oxo-c-LTB3 [endoplasmic reticulum]. (No10), no gene assigned.
- 3.7037e-06 prot_O14684 [peroxisome] + pmet_HMR_1121 [endoplasmic reticulum] → 12-oxo-c-LTB3 [endoplasmic reticulum]. (No11), no gene assigned.
- 0.000479837 prot_P78417 [peroxisome] + pmet_HMR_1121 [endoplasmic reticulum] → 12-oxo-c-LTB3 [endoplasmic reticulum]. (No12), no gene assigned.
- 2.89352e-08 prot_O60760 [peroxisome] + pmet_HMR_1121 [endoplasmic reticulum] → 12-oxo-c-LTB3 [endoplasmic reticulum]. (No13), no gene assigned.
- 2.89352e-08 prot_Q03013 [peroxisome] + pmet_HMR_1121 [endoplasmic reticulum] → 12-oxo-c-LTB3 [endoplasmic reticulum]. (No14), no gene assigned.
- 2.89352e-08 prot_O15217 [peroxisome] + pmet_HMR_1121 [endoplasmic reticulum] → 12-oxo-c-LTB3 [endoplasmic reticulum]. (No15), no gene assigned.
- 2.89352e-08 prot_Q16772 [peroxisome] + pmet_HMR_1121 [endoplasmic reticulum] → 12-oxo-c-LTB3 [endoplasmic reticulum]. (No16), no gene assigned.
- 2.89352e-08 prot_Q7RTV2 [peroxisome] + pmet_HMR_1121 [endoplasmic reticulum] → 12-oxo-c-LTB3 [endoplasmic reticulum]. (No17), no gene assigned.
- 2.89352e-08 prot_Q9Y2Q3 [peroxisome] + pmet_HMR_1121 [endoplasmic reticulum] → 12-oxo-c-LTB3 [endoplasmic reticulum]. (No18), no gene assigned.
- 2.89352e-08 prot_P28161 [peroxisome] + pmet_HMR_1121 [endoplasmic reticulum] → 12-oxo-c-LTB3 [endoplasmic reticulum]. (No19), no gene assigned.
- 2.89352e-08 prot_P08263 [peroxisome] + pmet_HMR_1121 [endoplasmic reticulum] → 12-oxo-c-LTB3 [endoplasmic reticulum]. (No20), no gene assigned.
- 2.89352e-08 prot_P09210 [peroxisome] + pmet_HMR_1121 [endoplasmic reticulum] → 12-oxo-c-LTB3 [endoplasmic reticulum]. (No21), no gene assigned.
- 1.12918e-06 prot_Q9BTZ2 [peroxisome] + pmet_HMR_1123 [cytosol] → 12-oxo-c-LTB3 [cytosol] + H+ [cytosol] + NADPH [cytosol]. (No1), no gene assigned.
- 0.0059274 prot_P16152 [peroxisome] + pmet_HMR_1123 [cytosol] → 12-oxo-c-LTB3 [cytosol] + H+ [cytosol] + NADPH [cytosol]. (No2), no gene assigned.
- 1.12918e-06 prot_O75828 [peroxisome] + pmet_HMR_1123 [cytosol] → 12-oxo-c-LTB3 [cytosol] + H+ [cytosol] + NADPH [cytosol]. (No3), no gene assigned.
- 1.12918e-06 prot_Q9BTZ2 [peroxisome] + pmet_HMR_1124 [mitochondria] → 12-oxo-c-LTB3 [mitochondria] + H+ [mitochondria] + NADPH [mitochondria]. (No1), no gene assigned.
- 0.0059274 prot_P16152 [peroxisome] + pmet_HMR_1124 [mitochondria] → 12-oxo-c-LTB3 [mitochondria] + H+ [mitochondria] + NADPH [mitochondria]. (No2), no gene assigned.
- 1.12918e-06 prot_O75828 [peroxisome] + pmet_HMR_1124 [mitochondria] → 12-oxo-c-LTB3 [mitochondria] + H+ [mitochondria] + NADPH [mitochondria]. (No3), no gene assigned.
- 2.89352e-06 prot_Q9HBI6 [peroxisome] + pmet_HMR_1126 [cytosol] → 20-OH-LTB4 [cytosol] + H2O [cytosol] + NADP+ [cytosol]. (No1), no gene assigned.
- 6.94444e-05 prot_Q6NT55 [peroxisome] + pmet_HMR_1126 [cytosol] → 20-OH-LTB4 [cytosol] + H2O [cytosol] + NADP+ [cytosol]. (No2), no gene assigned.
- 6.71772e-06 prot_P78329 [peroxisome] + pmet_HMR_1126 [cytosol] → 20-OH-LTB4 [cytosol] + H2O [cytosol] + NADP+ [cytosol]. (No3), no gene assigned.
- 6.94444e-05 prot_P98187 [peroxisome] + pmet_HMR_1126 [cytosol] → 20-OH-LTB4 [cytosol] + H2O [cytosol] + NADP+ [cytosol]. (No4), no gene assigned.
- 6.71772e-06 prot_Q08477 [peroxisome] + pmet_HMR_1126 [cytosol] → 20-OH-LTB4 [cytosol] + H2O [cytosol] + NADP+ [cytosol]. (No5), no gene assigned.
- 2.89352e-06 prot_Q9HBI6 [peroxisome] + pmet_HMR_1127 [mitochondria] → 20-OH-LTB4 [mitochondria] + H2O [mitochondria] + NADP+ [mitochondria]. (No1), no gene assigned.
- 6.94444e-05 prot_Q6NT55 [peroxisome] + pmet_HMR_1127 [mitochondria] → 20-OH-LTB4 [mitochondria] + H2O [mitochondria] + NADP+ [mitochondria]. (No2), no gene assigned.
- 6.71772e-06 prot_P78329 [peroxisome] + pmet_HMR_1127 [mitochondria] → 20-OH-LTB4 [mitochondria] + H2O [mitochondria] + NADP+ [mitochondria]. (No3), no gene assigned.
- 6.94444e-05 prot_P98187 [peroxisome] + pmet_HMR_1127 [mitochondria] → 20-OH-LTB4 [mitochondria] + H2O [mitochondria] + NADP+ [mitochondria]. (No4), no gene assigned.
- 6.71772e-06 prot_Q08477 [peroxisome] + pmet_HMR_1127 [mitochondria] → 20-OH-LTB4 [mitochondria] + H2O [mitochondria] + NADP+ [mitochondria]. (No5), no gene assigned.
- 2.89352e-06 prot_Q9HBI6 [peroxisome] + pmet_HMR_1128 [endoplasmic reticulum] → 20-OH-LTB4 [endoplasmic reticulum] + H2O [endoplasmic reticulum] + NADP+ [endoplasmic reticulum]. (No1), no gene assigned.
- 6.94444e-05 prot_Q6NT55 [peroxisome] + pmet_HMR_1128 [endoplasmic reticulum] → 20-OH-LTB4 [endoplasmic reticulum] + H2O [endoplasmic reticulum] + NADP+ [endoplasmic reticulum]. (No2), no gene assigned.
- 6.71772e-06 prot_P78329 [peroxisome] + pmet_HMR_1128 [endoplasmic reticulum] → 20-OH-LTB4 [endoplasmic reticulum] + H2O [endoplasmic reticulum] + NADP+ [endoplasmic reticulum]. (No3), no gene assigned.
- 6.94444e-05 prot_P98187 [peroxisome] + pmet_HMR_1128 [endoplasmic reticulum] → 20-OH-LTB4 [endoplasmic reticulum] + H2O [endoplasmic reticulum] + NADP+ [endoplasmic reticulum]. (No4), no gene assigned.
- 6.71772e-06 prot_Q08477 [peroxisome] + pmet_HMR_1128 [endoplasmic reticulum] → 20-OH-LTB4 [endoplasmic reticulum] + H2O [endoplasmic reticulum] + NADP+ [endoplasmic reticulum]. (No5), no gene assigned.
- 0.00406108 prot_Q8IWW8 [peroxisome] + pmet_HMR_1129 [cytosol] → 20-oxo-LTB4 [cytosol] + H+ [cytosol] + NADH [cytosol]. (No1), no gene assigned.
- 1.12918e-06 prot_P28332 [peroxisome] + pmet_HMR_1129 [cytosol] → 20-oxo-LTB4 [cytosol] + H+ [cytosol] + NADH [cytosol]. (No2), no gene assigned.
- 1.12918e-06 prot_P07327 [peroxisome] + pmet_HMR_1129 [cytosol] → 20-oxo-LTB4 [cytosol] + H+ [cytosol] + NADH [cytosol]. (No3), no gene assigned.
- 1.12918e-06 prot_P40394 [peroxisome] + pmet_HMR_1129 [cytosol] → 20-oxo-LTB4 [cytosol] + H+ [cytosol] + NADH [cytosol]. (No4), no gene assigned.
- 1.12918e-06 prot_P00325 [peroxisome] + pmet_HMR_1129 [cytosol] → 20-oxo-LTB4 [cytosol] + H+ [cytosol] + NADH [cytosol]. (No5), no gene assigned.
- 3.85802e-09 prot_P11766 [peroxisome] + pmet_HMR_1129 [cytosol] → 20-oxo-LTB4 [cytosol] + H+ [cytosol] + NADH [cytosol]. (No6), no gene assigned.
- 1.12918e-06 prot_P08319 [peroxisome] + pmet_HMR_1129 [cytosol] → 20-oxo-LTB4 [cytosol] + H+ [cytosol] + NADH [cytosol]. (No7), no gene assigned.
- 1.12918e-06 prot_P00326 [peroxisome] + pmet_HMR_1129 [cytosol] → 20-oxo-LTB4 [cytosol] + H+ [cytosol] + NADH [cytosol]. (No8), no gene assigned.
- 0.00406108 prot_Q8IWW8 [peroxisome] + pmet_HMR_1130 [mitochondria] → 20-oxo-LTB4 [mitochondria] + H+ [mitochondria] + NADH [mitochondria]. (No1), no gene assigned.
- 1.12918e-06 prot_P28332 [peroxisome] + pmet_HMR_1130 [mitochondria] → 20-oxo-LTB4 [mitochondria] + H+ [mitochondria] + NADH [mitochondria]. (No2), no gene assigned.
- 1.12918e-06 prot_P07327 [peroxisome] + pmet_HMR_1130 [mitochondria] → 20-oxo-LTB4 [mitochondria] + H+ [mitochondria] + NADH [mitochondria]. (No3), no gene assigned.
- 1.12918e-06 prot_P40394 [peroxisome] + pmet_HMR_1130 [mitochondria] → 20-oxo-LTB4 [mitochondria] + H+ [mitochondria] + NADH [mitochondria]. (No4), no gene assigned.
- 1.12918e-06 prot_P00325 [peroxisome] + pmet_HMR_1130 [mitochondria] → 20-oxo-LTB4 [mitochondria] + H+ [mitochondria] + NADH [mitochondria]. (No5), no gene assigned.
- 3.85802e-09 prot_P11766 [peroxisome] + pmet_HMR_1130 [mitochondria] → 20-oxo-LTB4 [mitochondria] + H+ [mitochondria] + NADH [mitochondria]. (No6), no gene assigned.
- 1.12918e-06 prot_P08319 [peroxisome] + pmet_HMR_1130 [mitochondria] → 20-oxo-LTB4 [mitochondria] + H+ [mitochondria] + NADH [mitochondria]. (No7), no gene assigned.
- 1.12918e-06 prot_P00326 [peroxisome] + pmet_HMR_1130 [mitochondria] → 20-oxo-LTB4 [mitochondria] + H+ [mitochondria] + NADH [mitochondria]. (No8), no gene assigned.
- 0.00406108 prot_Q8IWW8 [peroxisome] + pmet_HMR_1131 [endoplasmic reticulum] → 20-oxo-LTB4 [endoplasmic reticulum] + H+ [endoplasmic reticulum] + NADH [endoplasmic reticulum]. (No1), no gene assigned.
- 1.12918e-06 prot_P28332 [peroxisome] + pmet_HMR_1131 [endoplasmic reticulum] → 20-oxo-LTB4 [endoplasmic reticulum] + H+ [endoplasmic reticulum] + NADH [endoplasmic reticulum]. (No2), no gene assigned.
- 1.12918e-06 prot_P07327 [peroxisome] + pmet_HMR_1131 [endoplasmic reticulum] → 20-oxo-LTB4 [endoplasmic reticulum] + H+ [endoplasmic reticulum] + NADH [endoplasmic reticulum]. (No3), no gene assigned.
- 1.12918e-06 prot_P40394 [peroxisome] + pmet_HMR_1131 [endoplasmic reticulum] → 20-oxo-LTB4 [endoplasmic reticulum] + H+ [endoplasmic reticulum] + NADH [endoplasmic reticulum]. (No4), no gene assigned.
- 1.12918e-06 prot_P00325 [peroxisome] + pmet_HMR_1131 [endoplasmic reticulum] → 20-oxo-LTB4 [endoplasmic reticulum] + H+ [endoplasmic reticulum] + NADH [endoplasmic reticulum]. (No5), no gene assigned.
- 3.85802e-09 prot_P11766 [peroxisome] + pmet_HMR_1131 [endoplasmic reticulum] → 20-oxo-LTB4 [endoplasmic reticulum] + H+ [endoplasmic reticulum] + NADH [endoplasmic reticulum]. (No6), no gene assigned.
- 1.12918e-06 prot_P08319 [peroxisome] + pmet_HMR_1131 [endoplasmic reticulum] → 20-oxo-LTB4 [endoplasmic reticulum] + H+ [endoplasmic reticulum] + NADH [endoplasmic reticulum]. (No7), no gene assigned.
- 1.12918e-06 prot_P00326 [peroxisome] + pmet_HMR_1131 [endoplasmic reticulum] → 20-oxo-LTB4 [endoplasmic reticulum] + H+ [endoplasmic reticulum] + NADH [endoplasmic reticulum]. (No8), no gene assigned.
- 4.11523e-06 prot_P51648 [peroxisome] + pmet_HMR_1132 [cytosol] → 20-oxo-LTB4 [cytosol] + H2O [cytosol] + NAD+ [cytosol]. (No1), no gene assigned.
- 4.11523e-06 prot_P05091 [peroxisome] + pmet_HMR_1132 [cytosol] → 20-oxo-LTB4 [cytosol] + H2O [cytosol] + NAD+ [cytosol]. (No2), no gene assigned.
- 4.11523e-06 prot_P30837 [peroxisome] + pmet_HMR_1132 [cytosol] → 20-oxo-LTB4 [cytosol] + H2O [cytosol] + NAD+ [cytosol]. (No3), no gene assigned.
- 3.6075e-05 prot_P49189 [peroxisome] + pmet_HMR_1132 [cytosol] → 20-oxo-LTB4 [cytosol] + H2O [cytosol] + NAD+ [cytosol]. (No4), no gene assigned.
- 0.0036075 prot_P49419 [peroxisome] + pmet_HMR_1132 [cytosol] → 20-oxo-LTB4 [cytosol] + H2O [cytosol] + NAD+ [cytosol]. (No5), no gene assigned.
- 4.11523e-06 prot_P51648 [peroxisome] + pmet_HMR_1133 [mitochondria] → 20-oxo-LTB4 [mitochondria] + H2O [mitochondria] + NAD+ [mitochondria]. (No1), no gene assigned.
- 4.11523e-06 prot_P05091 [peroxisome] + pmet_HMR_1133 [mitochondria] → 20-oxo-LTB4 [mitochondria] + H2O [mitochondria] + NAD+ [mitochondria]. (No2), no gene assigned.
- 4.11523e-06 prot_P30837 [peroxisome] + pmet_HMR_1133 [mitochondria] → 20-oxo-LTB4 [mitochondria] + H2O [mitochondria] + NAD+ [mitochondria]. (No3), no gene assigned.
- 3.6075e-05 prot_P49189 [peroxisome] + pmet_HMR_1133 [mitochondria] → 20-oxo-LTB4 [mitochondria] + H2O [mitochondria] + NAD+ [mitochondria]. (No4), no gene assigned.
- 0.0036075 prot_P49419 [peroxisome] + pmet_HMR_1133 [mitochondria] → 20-oxo-LTB4 [mitochondria] + H2O [mitochondria] + NAD+ [mitochondria]. (No5), no gene assigned.
- 4.11523e-06 prot_P51648 [peroxisome] + pmet_HMR_1134 [endoplasmic reticulum] → 20-oxo-LTB4 [endoplasmic reticulum] + H2O [endoplasmic reticulum] + NAD+ [endoplasmic reticulum]. (No1), no gene assigned.
- 4.11523e-06 prot_P05091 [peroxisome] + pmet_HMR_1134 [endoplasmic reticulum] → 20-oxo-LTB4 [endoplasmic reticulum] + H2O [endoplasmic reticulum] + NAD+ [endoplasmic reticulum]. (No2), no gene assigned.
- 4.11523e-06 prot_P30837 [peroxisome] + pmet_HMR_1134 [endoplasmic reticulum] → 20-oxo-LTB4 [endoplasmic reticulum] + H2O [endoplasmic reticulum] + NAD+ [endoplasmic reticulum]. (No3), no gene assigned.
- 3.6075e-05 prot_P49189 [peroxisome] + pmet_HMR_1134 [endoplasmic reticulum] → 20-oxo-LTB4 [endoplasmic reticulum] + H2O [endoplasmic reticulum] + NAD+ [endoplasmic reticulum]. (No4), no gene assigned.
- 0.0036075 prot_P49419 [peroxisome] + pmet_HMR_1134 [endoplasmic reticulum] → 20-oxo-LTB4 [endoplasmic reticulum] + H2O [endoplasmic reticulum] + NAD+ [endoplasmic reticulum]. (No5), no gene assigned.
- 2.89352e-06 prot_Q9HBI6 [peroxisome] + pmet_HMR_1137 [cytosol] → 20-dihydroxy-LTB4 [cytosol] + H2O [cytosol] + NADP+ [cytosol]. (No1), no gene assigned.
- 6.94444e-05 prot_Q6NT55 [peroxisome] + pmet_HMR_1137 [cytosol] → 20-dihydroxy-LTB4 [cytosol] + H2O [cytosol] + NADP+ [cytosol]. (No2), no gene assigned.
- 6.71772e-06 prot_P78329 [peroxisome] + pmet_HMR_1137 [cytosol] → 20-dihydroxy-LTB4 [cytosol] + H2O [cytosol] + NADP+ [cytosol]. (No3), no gene assigned.
- 6.94444e-05 prot_P98187 [peroxisome] + pmet_HMR_1137 [cytosol] → 20-dihydroxy-LTB4 [cytosol] + H2O [cytosol] + NADP+ [cytosol]. (No4), no gene assigned.
- 6.71772e-06 prot_Q08477 [peroxisome] + pmet_HMR_1137 [cytosol] → 20-dihydroxy-LTB4 [cytosol] + H2O [cytosol] + NADP+ [cytosol]. (No5), no gene assigned.
- 2.89352e-06 prot_Q9HBI6 [peroxisome] + pmet_HMR_1138 [endoplasmic reticulum] → 20-dihydroxy-LTB4 [endoplasmic reticulum] + H2O [endoplasmic reticulum] + NADP+ [endoplasmic reticulum]. (No1), no gene assigned.
- 6.94444e-05 prot_Q6NT55 [peroxisome] + pmet_HMR_1138 [endoplasmic reticulum] → 20-dihydroxy-LTB4 [endoplasmic reticulum] + H2O [endoplasmic reticulum] + NADP+ [endoplasmic reticulum]. (No2), no gene assigned.
- 6.71772e-06 prot_P78329 [peroxisome] + pmet_HMR_1138 [endoplasmic reticulum] → 20-dihydroxy-LTB4 [endoplasmic reticulum] + H2O [endoplasmic reticulum] + NADP+ [endoplasmic reticulum]. (No3), no gene assigned.
- 6.94444e-05 prot_P98187 [peroxisome] + pmet_HMR_1138 [endoplasmic reticulum] → 20-dihydroxy-LTB4 [endoplasmic reticulum] + H2O [endoplasmic reticulum] + NADP+ [endoplasmic reticulum]. (No4), no gene assigned.
- 6.71772e-06 prot_Q08477 [peroxisome] + pmet_HMR_1138 [endoplasmic reticulum] → 20-dihydroxy-LTB4 [endoplasmic reticulum] + H2O [endoplasmic reticulum] + NADP+ [endoplasmic reticulum]. (No5), no gene assigned.
- 2.89352e-06 prot_Q9HBI6 [peroxisome] + pmet_HMR_1139 [cytosol] → 20-trihydroxy-LTB4 [cytosol] + H2O [cytosol] + NADP+ [cytosol]. (No1), no gene assigned.
- 6.94444e-05 prot_Q6NT55 [peroxisome] + pmet_HMR_1139 [cytosol] → 20-trihydroxy-LTB4 [cytosol] + H2O [cytosol] + NADP+ [cytosol]. (No2), no gene assigned.
- 6.71772e-06 prot_P78329 [peroxisome] + pmet_HMR_1139 [cytosol] → 20-trihydroxy-LTB4 [cytosol] + H2O [cytosol] + NADP+ [cytosol]. (No3), no gene assigned.
- 6.94444e-05 prot_P98187 [peroxisome] + pmet_HMR_1139 [cytosol] → 20-trihydroxy-LTB4 [cytosol] + H2O [cytosol] + NADP+ [cytosol]. (No4), no gene assigned.
- 6.71772e-06 prot_Q08477 [peroxisome] + pmet_HMR_1139 [cytosol] → 20-trihydroxy-LTB4 [cytosol] + H2O [cytosol] + NADP+ [cytosol]. (No5), no gene assigned.
- 2.89352e-06 prot_Q9HBI6 [peroxisome] + pmet_HMR_1140 [endoplasmic reticulum] → 20-trihydroxy-LTB4 [endoplasmic reticulum] + H2O [endoplasmic reticulum] + NADP+ [endoplasmic reticulum]. (No1), no gene assigned.
- 6.94444e-05 prot_Q6NT55 [peroxisome] + pmet_HMR_1140 [endoplasmic reticulum] → 20-trihydroxy-LTB4 [endoplasmic reticulum] + H2O [endoplasmic reticulum] + NADP+ [endoplasmic reticulum]. (No2), no gene assigned.
- 6.71772e-06 prot_P78329 [peroxisome] + pmet_HMR_1140 [endoplasmic reticulum] → 20-trihydroxy-LTB4 [endoplasmic reticulum] + H2O [endoplasmic reticulum] + NADP+ [endoplasmic reticulum]. (No3), no gene assigned.
- 6.94444e-05 prot_P98187 [peroxisome] + pmet_HMR_1140 [endoplasmic reticulum] → 20-trihydroxy-LTB4 [endoplasmic reticulum] + H2O [endoplasmic reticulum] + NADP+ [endoplasmic reticulum]. (No4), no gene assigned.
- 6.71772e-06 prot_Q08477 [peroxisome] + pmet_HMR_1140 [endoplasmic reticulum] → 20-trihydroxy-LTB4 [endoplasmic reticulum] + H2O [endoplasmic reticulum] + NADP+ [endoplasmic reticulum]. (No5), no gene assigned.
- 1.12918e-06 prot_Q9BTZ2 [peroxisome] + pmet_HMR_1146 [cytosol] → 6-trans-LTB4 [cytosol] + NADP+ [cytosol]. (No1), no gene assigned.
- 0.0059274 prot_P16152 [peroxisome] + pmet_HMR_1146 [cytosol] → 6-trans-LTB4 [cytosol] + NADP+ [cytosol]. (No2), no gene assigned.
- 1.12918e-06 prot_O75828 [peroxisome] + pmet_HMR_1146 [cytosol] → 6-trans-LTB4 [cytosol] + NADP+ [cytosol]. (No3), no gene assigned.
- 1.12918e-06 prot_Q9BTZ2 [peroxisome] + pmet_HMR_1147 [mitochondria] → 6-trans-LTB4 [mitochondria] + NADP+ [mitochondria]. (No1), no gene assigned.
- 0.0059274 prot_P16152 [peroxisome] + pmet_HMR_1147 [mitochondria] → 6-trans-LTB4 [mitochondria] + NADP+ [mitochondria]. (No2), no gene assigned.
- 1.12918e-06 prot_O75828 [peroxisome] + pmet_HMR_1147 [mitochondria] → 6-trans-LTB4 [mitochondria] + NADP+ [mitochondria]. (No3), no gene assigned.
- 6.94444e-05 prot_Q9HB55 [peroxisome] + pmet_HMR_1149 [cytosol] → 6,7-dihydro-5-oxo-LTB4 [cytosol] + NADP+ [cytosol]. (No1), no gene assigned.
- 6.94444e-05 prot_P10635 [peroxisome] + pmet_HMR_1149 [cytosol] → 6,7-dihydro-5-oxo-LTB4 [cytosol] + NADP+ [cytosol]. (No2), no gene assigned.
- 6.94444e-05 prot_P20815 [peroxisome] + pmet_HMR_1149 [cytosol] → 6,7-dihydro-5-oxo-LTB4 [cytosol] + NADP+ [cytosol]. (No3), no gene assigned.
- 6.94444e-05 prot_P33260 [peroxisome] + pmet_HMR_1149 [cytosol] → 6,7-dihydro-5-oxo-LTB4 [cytosol] + NADP+ [cytosol]. (No4), no gene assigned.
- 2.89352e-06 prot_P05181 [peroxisome] + pmet_HMR_1149 [cytosol] → 6,7-dihydro-5-oxo-LTB4 [cytosol] + NADP+ [cytosol]. (No5), no gene assigned.
- 6.94444e-05 prot_P51589 [peroxisome] + pmet_HMR_1149 [cytosol] → 6,7-dihydro-5-oxo-LTB4 [cytosol] + NADP+ [cytosol]. (No6), no gene assigned.
- 3.53564e-06 prot_P11511 [peroxisome] + pmet_HMR_1149 [cytosol] → 6,7-dihydro-5-oxo-LTB4 [cytosol] + NADP+ [cytosol]. (No7), no gene assigned.
- 6.94444e-05 prot_Q16678 [peroxisome] + pmet_HMR_1149 [cytosol] → 6,7-dihydro-5-oxo-LTB4 [cytosol] + NADP+ [cytosol]. (No8), no gene assigned.
- 4.77563e-08 prot_P11712 [peroxisome] + pmet_HMR_1149 [cytosol] → 6,7-dihydro-5-oxo-LTB4 [cytosol] + NADP+ [cytosol]. (No9), no gene assigned.
- 6.94444e-05 prot_P10632 [peroxisome] + pmet_HMR_1149 [cytosol] → 6,7-dihydro-5-oxo-LTB4 [cytosol] + NADP+ [cytosol]. (No10), no gene assigned.
- 6.94444e-05 prot_P04798 [peroxisome] + pmet_HMR_1149 [cytosol] → 6,7-dihydro-5-oxo-LTB4 [cytosol] + NADP+ [cytosol]. (No11), no gene assigned.
- 6.94444e-05 prot_P05177 [peroxisome] + pmet_HMR_1149 [cytosol] → 6,7-dihydro-5-oxo-LTB4 [cytosol] + NADP+ [cytosol]. (No12), no gene assigned.
- 6.94444e-05 prot_P13584 [peroxisome] + pmet_HMR_1149 [cytosol] → 6,7-dihydro-5-oxo-LTB4 [cytosol] + NADP+ [cytosol]. (No13), no gene assigned.
- 6.94444e-05 prot_Q7Z449 [peroxisome] + pmet_HMR_1149 [cytosol] → 6,7-dihydro-5-oxo-LTB4 [cytosol] + NADP+ [cytosol]. (No14), no gene assigned.
- 2.89352e-06 prot_P08684 [peroxisome] + pmet_HMR_1149 [cytosol] → 6,7-dihydro-5-oxo-LTB4 [cytosol] + NADP+ [cytosol]. (No15), no gene assigned.
- 6.94444e-05 prot_P24462 [peroxisome] + pmet_HMR_1149 [cytosol] → 6,7-dihydro-5-oxo-LTB4 [cytosol] + NADP+ [cytosol]. (No16), no gene assigned.